Glycine, serine and threonine metabolism in Acinetobacter baumannii strain 470.1575
Subsystem of iCN718 strain model 470.1575, a genome-scale metabolic model of Acinetobacter baumannii strain 470.1575. It holds 20 reactions and 36 genes.

1. Aspartate kinase, EC 2.7.2.4
   L-Aspartate + ATP C10H12N5O13P3 → 4-Phospho-L-aspartate + ADP C10H12N5O10P2  (cytosol)
   Genes: ABAYE2596

2. Aspartate-semialdehyde dehydrogenase, EC 1.2.1.11
   4-Phospho-L-aspartate + H+ + NADPH → L-Aspartate 4-semialdehyde + NADP+ + Phosphate  (cytosol)
   Genes: ABAYE3348

3. Homoserine kinase, EC 2.7.1.39
   ATP C10H12N5O13P3 + L-Homoserine → ADP C10H12N5O10P2 + H+ + O-Phospho-L-homoserine  (cytosol)
   Genes: ABAYE0244

4. Threonine synthase, EC 4.2.3.1
   H2O + O-Phospho-L-homoserine → Phosphate + L-Threonine  (cytosol)
   Genes: ABAYE3531

5. L-threonine deaminase, EC 4.3.1.19
   L-Threonine → 2-Oxobutanoate + Ammonium  (cytosol)
   Genes: ABAYE0691 or ABAYE1083 or ABAYE1649

6. Threonyl-tRNA synthetase, EC 6.1.1.3
   ATP C10H12N5O13P3 + L-Threonine + TRNA(Thr) → AMP C10H12N5O7P + Diphosphate + L-Threonyl-tRNA(Thr)  (cytosol)
   Genes: ABAYE3169

7. Phosphoglycerate dehydrogenase, EC 1.1.1.95
   3-Phospho-D-glycerate + NAD+ → 3-Phosphohydroxypyruvate + H+ + NADH  (cytosol)
   Genes: ABAYE0332

8. Phosphoserine transaminase, EC 2.6.1.52
   3-Phosphohydroxypyruvate + L-Glutamate → 2-Oxoglutarate + O-Phospho-L-serine  (cytosol)
   Genes: ABAYE0877

9. DABAAT, EC 2.6.1.76
   L-2,4-Diaminobutanoate + 2-Oxoglutarate + 2 H+ → L-Aspartate 4-semialdehyde + L-Glutamate  (cytosol)
   Genes: ABAYE1026

10. Phosphoserine phosphatase (L-serine), EC 3.1.3.3
   H2O + O-Phospho-L-serine → Phosphate + L-Serine  (cytosol)
   Genes: ABAYE0098

11. L-serine deaminase, EC 4.3.1.15, 4.3.1.17, 4.3.1.19
   L-Serine ⇌ Ammonium + Pyruvate  (cytosol)
   Genes: ABAYE2377 or (ABAYE0691 or ABAYE1083 or ABAYE1649)

12. D-serine deaminase, EC 4.3.1.18
   D-Serine ⇌ Ammonium + Pyruvate  (cytosol)
   Genes: ABAYE2819

13. Seryl-tRNA synthetase, EC 6.1.1.11
   ATP C10H12N5O13P3 + L-Serine + TRNA(Ser) → AMP C10H12N5O7P + Diphosphate + L-Seryl-tRNA(Ser)  (cytosol)
   Genes: ABAYE0757

14. Glycine hydroxymethyltransferase, reversible, EC 2.1.2.1
   L-Serine + 5,6,7,8-Tetrahydrofolate ⇌ Glycine + H2O + 5,10-Methylenetetrahydrofolate  (cytosol)
   Genes: ABAYE2577 or ABAYE2646

15. Glycyl-tRNA synthetase, EC 6.1.1.14
   ATP C10H12N5O13P3 + Glycine + TRNA(Gly) → AMP C10H12N5O7P + Glycyl-tRNA(Gly) + Diphosphate  (cytosol)
   Genes: ABAYE0367 and ABAYE0368

16. Dihydrolipoamide dehydrogenase
   Dihydrolipoyl carrier protein LarG + NAD+ → H+ + Lipoyl carrier protein LarG + NADH  (cytosol)
   Genes: ABAYE0505 or ABAYE0782 or ABAYE1945

17. Betaine-aldehyde dehydrogenase, EC 1.2.1.8
   Betaine aldehyde + H2O + NAD+ → Glycine betaine + 2 H+ + NADH  (cytosol)
   Genes: ABAYE2867

18. BEF
   Betaine aldehyde + FAD + H2O → FADH2 + Glycine betaine + 2 H+  (cytosol)
   Genes: ABAYE2868

19. CAOPT
   Aminoacetone + O2 ⇌ Hydrogen peroxide + Methylglyoxal + Ammonia  (cytosol)
   Genes: tynA

20. Aldose reductase (methylglyoxal), EC 1.1.1, 1.1.1.-
   H+ + Methylglyoxal + NADPH → Acetol cytosol + NADP+  (cytosol)
   Genes: ABAYE0043 or ABAYE0109 or ABAYE0479 or ABAYE1356 or ABAYE2589 or ABAYE2607 or ABAYE2613 or ABAYE2618 or ABAYE2845 or ABAYE3187 or ABAYE3378